AGORA2 Escherichia coli STEC C165 02: ROS detoxification
Organism: Escherichia coli STEC C165 02
3 reactions and 6 genes.

- 2 H+ + 2 superoxide → Hydrogen peroxide + O2 in the cytosol. Superoxide Dismutase (EC 1.15.1.1), encoded by BD21_RS24385 or BD21_RS11405 or BD21_RS11355.
- Hydrogen peroxide + Reduced thioredoxin → 2 H2O + Oxidized thioredoxin in the cytosol. hydrogen peroxide reductase (thioredoxin) (EC 1.11.1.7), encoded by BD21_RS23665.
- 2 Hydrogen peroxide → 2 H2O + O2 in the cytosol. Hydrogen-Peroxide:Hydrogen-Peroxide Oxidoreductase Ec:1.11.1.6, encoded by BD21_RS24790 or BD21_RS11795.